One subsystem of Generated by homology with MetaCyc database (JunGeng/Microbiota-D3), a genome-scale metabolic model of Segatella copri DSM 18205: 3 reactions and 3 genes.

- D-arabinofuranose 5-phosphate + phosphoenolpyruvate + H2O => 3-deoxy-D-manno-octulosonate 8-phosphate + phosphate in the system. 3-deoxy-D-manno-octulosonate 8-phosphate synthase;3-deoxy-8-phosphooctulonate synthase (EC 2.5.1.55), encoded by kdsA. Rhea 14054; KEGG R03254.
- 3-deoxy-D-manno-octulosonate 8-phosphate + H2O => 3-deoxy-alpha-D-manno-2-octulosonate + phosphate in the system. 3-deoxy-D-manno-octulosonate 8-phosphate phosphatase (EC 3.1.3.45), encoded by LK433_RS08545. Rhea 11501; KEGG R03350.
- aldehydo-D-arabinose 5-phosphate <=> D-ribulose 5-phosphate in the system. arabinose-5-phosphate isomerase;D-arabinose 5-phosphate isomerase (EC 5.3.1.13), encoded by LK433_RS11865. Rhea 23107; KEGG R01530.

Subsystem: CMP-3-deoxy-D-manno-octulosonate biosynthesis